Pathway: Folate transport and metabolism - Enterobacter hormaechei subsp. xiangfangensis 34399
KEGG pathway eclx04981
Organism: Enterobacter hormaechei subsp. xiangfangensis 34399 (Prokaryotes > Bacteria > Enterobacteria > Enterobacter)
Derived from the reference map by orthology, which does not show that the pathway is active here.
Class: Organismal Systems > Digestive system

Genes:
- LI66_18575: 5-formyltetrahydrofolate cyclo-ligase [K01934; EC 6.3.3.2]
- folA (LI66_03485): dihydrofolate reductase [K00287; EC 1.5.1.3]
- LI66_23625: dihydrofolate reductase [K00287; EC 1.5.1.3]
- LI66_16330: serine hydroxymethyltransferase [K00600; EC 2.1.2.1]
- LI66_18140: thymidylate synthase [K00560; EC 2.1.1.45]
- LI66_04505: homocysteine methyltransferase [K00547; EC 2.1.1.10]
- metH (LI66_01410): B12-dependent methionine synthase [K00548; EC 2.1.1.13]
